A KEGG organism pathway
Organism: Brevundimonas sp. DS20 (Prokaryotes > Bacteria > Alphaproteobacteria > Brevundimonas)
Genes are placed on KEGG's reference pathway by orthology. The organism may not use every step.

## Reactions
  trans-3-Chloro-2-propene-1-ol => trans-3-Chloroallyl aldehyde. trans-3-Chloro-2-propene-1-ol + NAD+ <=> trans-3-Chloroallyl aldehyde + NADH + H+ (R05233, EC 1.1.1.1). Catalysed by S-(hydroxymethyl)glutathione dehydrogenase / alcohol dehydrogenase: JL11_00480; alcohol dehydrogenase, propanol-preferring: JL11_05815.
  cis-3-Chloro-2-propene-1-ol => cis-3-Chloroallyl aldehyde. cis-3-Chloro-2-propene-1-ol + NAD+ <=> cis-3-Chloroallyl aldehyde + NADH + H+ (R05234, EC 1.1.1.1). Catalysed by S-(hydroxymethyl)glutathione dehydrogenase / alcohol dehydrogenase: JL11_00480; alcohol dehydrogenase, propanol-preferring: JL11_05815.

This pathway is Chloroalkane and chloroalkene degradation - Brevundimonas sp. DS20.
KEGG pathway brd00625
Class: Metabolism > Xenobiotics biodegradation and metabolism
